Path2Models BMID000000140555: Ascorbate and aldarate metabolism
Organism: Brucella melitensis (strain M5-90)
4 reactions and 4 genes.
The model assigns no subsystems; reactions are grouped by the KEGG pathway of their KEGG reaction, so a group may be only a fragment of its pathway. Arrows are two-way because the pipeline did not curate directions.

1. 2,5-dioxopentanoate:NADP+ 5-oxidoreductase (MNXR5727_i), EC 1.2.1.-, 1.2.1.26, 1.2.1.3
   H2O + NADP(+) + 2,5-dioxopentanoate <=> 2 H(+) + 2-oxoglutarate + NADPH  (intracellular)
   Genes: BM590_A0217 or BM590_B0872

2. galactarate hydro-lyase (5-dehydro-4-deoxy-D-glucarate-forming) (MNXR2498_i), EC 4.2.1.42
   H2O + 5-dehydro-4-deoxy-D-glucarate(2-) <=> D-galactarate  (intracellular)
   Genes: BM590_B0773

3. UDP-glucose:NAD+ 6-oxidoreductase (MNXR24865_i), EC 1.1.1.22
   H2O + UDP-D-glucose(2-) + 2 NAD(+) <=> 3 H(+) + 2 NADH(2-) + UDP-alpha-D-glucuronate(3-)  (intracellular)
   Genes: BM590_B0515

4. D-Glucuronolactone:NAD+ oxidoreductase (MNXR31570_i), EC 1.2.1.3
   3 H(+) + NADH(2-) + D-glucarate <=> D-glucurono-6,3-lactone + 2 H2O + NAD(+)  (intracellular)
   Genes: BM590_A0217 or BM590_B0872